Glycerophospholipid metabolism in Grimontia hollisae CIP 101886 (part 1 of 2)
Subsystem of AGORA 1.03 Grimontia hollisae CIP 101886, a genome-scale metabolic model of Grimontia hollisae CIP 101886. It holds 183 reactions and 26 genes.

1. 14-methyl-hexa-decanoyl-ACP[acyl-carrier-protein] transferase
   14-methyl-hexa-decanoyl-ACP + Coenzyme A ⇌ acyl carrier protein + fa12coa,Anteiso-C17:0 CoA Anteisoheptadecanoyl-CoA  (cytosol)
   Genes: g.2925.peg.2628

2. 2-methylbutanoyl-CoA[acyl-carrier-protein] transferase
   2-methylbutanoyl-CoA(4-) + acyl carrier protein ⇌ 2-methylbutanoyl-ACP,2-methylbutyryl-ACP + Coenzyme A  (cytosol)
   Genes: g.2925.peg.2628

3. 12-methyl-tetra-decanoyl-ACP[acyl-carrier-protein] transferase
   12-methyl-tetra-decanoyl-ACP + Coenzyme A ⇌ acyl carrier protein + fa4coa,Anteiso-C15:0 CoA Anteisopentadecanoyl-CoA  (cytosol)
   Genes: g.2925.peg.2628

4. 2-methylpropionyl-CoA[acyl-carrier-protein] transferase
   acyl carrier protein + isobutyryl-CoA(4-) ⇌ 2-methylpropionyl-ACP,isobutyryl-ACP + Coenzyme A  (cytosol)
   Genes: g.2925.peg.2628

5. 14-methyl-pentadecanoyl-ACP[acyl-carrier-protein] transferase
   14-methyl-pentadecanoyl-ACP + Coenzyme A ⇌ acyl carrier protein + fa6coa,Iso-C16:0 CoA Isohexadecanoyl-CoA  (cytosol)
   Genes: g.2925.peg.2628

6. 15-methyl-hexa-decanoyl-ACP[acyl-carrier-protein] transferase
   15-methyl-hexa-decanoyl-ACP + Coenzyme A ⇌ acyl carrier protein + fa11coa, Iso-C17:0 CoA Isoheptadecanoyl-CoA  (cytosol)
   Genes: g.2925.peg.2628

7. 13-methyl-tetra-decanoyl-ACP[acyl-carrier-protein] transferase
   13-methyl-tetra-decanoyl-ACP + Coenzyme A ⇌ acyl carrier protein + fa3coa,Iso-C15:0 CoA Isopentadecanoyl-CoA  (cytosol)
   Genes: g.2925.peg.2628

8. 12-methyl-tridecanoyl-ACP[acyl-carrier-protein] transferase
   12-methyl-tridecanoyl-ACP + Coenzyme A ⇌ acyl carrier protein + fa1coa,Iso-C14:0 CoA Isotetradecanoyl-CoA  (cytosol)
   Genes: g.2925.peg.2628

9. 3-methylbutanoyl-CoA[acyl-carrier-protein] transferase
   acyl carrier protein + Isovaleryl-CoA ⇌ 3-methylbutanoyl-ACP,isovaleryl-ACP + Coenzyme A  (cytosol)
   Genes: g.2925.peg.2628

10. hexadecanoyl-ACP[acyl-carrier-protein] transferase
   Coenzyme A + Palmitoyl-ACP (n-C16:0ACP) ⇌ acyl carrier protein + Palmitoyl-CoA (n-C16:0CoA)  (cytosol)
   Genes: g.2925.peg.2628

11. stearyl-ACP[acyl-carrier-protein] transferase
   Coenzyme A + Octadecanoyl-ACP (n-C18:0ACP) ⇌ acyl carrier protein + Stearoyl-CoA (n-C18:0CoA)  (cytosol)
   Genes: g.2925.peg.2628

12. tetradecanoyl-ACP[acyl-carrier-protein] transferase
   Coenzyme A + Myristoyl-ACP (n-C14:0ACP) ⇌ acyl carrier protein + Tetradecanoyl-CoA (n-C14:0CoA)  (cytosol)
   Genes: g.2925.peg.2628

13. myristoyl-1-acylglycerol-3-phosphate O-acyltransferase
   1-tetradecanoyl-sn-glycerol 3-phosphate + Tetradecanoyl-CoA (n-C14:0CoA) → Coenzyme A + 1,2-ditetradecanoyl-sn-glycerol 3-phosphate  (cytosol)
   Genes: g.2925.peg.2090 or g.2925.peg.1355

14. CDP-diacylglycerol synthetase (n-C14:0), EC 2.7.7.41
   CTP + proton + 1,2-ditetradecanoyl-sn-glycerol 3-phosphate → CDP-1,2-ditetradecanoylglycerol + Diphosphate  (cytosol)
   Genes: g.2925.peg.2257

15. Phosphatidylglycerol synthase (n-C14:0)
   CDP-1,2-ditetradecanoylglycerol + Glycerol 3-phosphate → CMP + proton + Phosphatidylglycerophosphate (ditetradecanoyl, n-C14:0)  (cytosol)
   Genes: g.2925.peg.413

16. phosphatidylglycerol phosphate phosphatase (n-C14:0)
   Water + Phosphatidylglycerophosphate (ditetradecanoyl, n-C14:0) → Phosphatidylglycerol (ditetradecanoyl, n-C14:0) + hydrogenphosphate  (cytosol)
   Genes: g.2925.peg.299

17. myristoyl-cardiolipin synthase
   2 Phosphatidylglycerol (ditetradecanoyl, n-C14:0) ⇌ cardiolipin (tetratetradecanoyl, n-C14:0) + Glycerol  (cytosol)
   Genes: g.2925.peg.2968 or g.2925.peg.1437

18. palmitoyl-cardiolipin synthase
   2 Phosphatidylglycerol (dihexadecanoyl, n-C16:0) ⇌ cardiolipin (tetrahexadecanoyl, n-C16:0) + Glycerol  (cytosol)
   Genes: g.2925.peg.1437 or g.2925.peg.2968

19. stearoyl-cardiolipin synthase
   2 Phosphatidylglycerol (dioctadecanoyl, n-C18:0) ⇌ cardiolipin (tetraoctadecanoyl, n-C18:0) + Glycerol  (cytosol)
   Genes: g.2925.peg.1437 or g.2925.peg.2968

20. anteisopentadecanoyl-cardiolipin synthase
   2 Phosphatidylglycerol (12-methyl-tetradecanoyl, anteiso-C15) ⇌ cardiolipin (12-methyl-tetradecanoyl, anteiso-C15) + Glycerol  (cytosol)
   Genes: g.2925.peg.1437 or g.2925.peg.2968

21. anteisoheptadecanoyl-cardiolipin synthase
   2 Phosphatidylglycerol (14-methyl-hexadecanoyl, anteiso-C17) ⇌ cardiolipin (14-methyl-hexadecanoyl, anteiso-C17) + Glycerol  (cytosol)
   Genes: g.2925.peg.1437 or g.2925.peg.2968

22. isotetradecanoyl-cardiolipin synthase
   2 Phosphatidylglycerol (12-methyltridecanoyl, iso-C14) ⇌ cardiolipin (12-methyl-tridecanoyl, iso-C14) + Glycerol  (cytosol)
   Genes: g.2925.peg.1437 or g.2925.peg.2968

23. isopentadecanoyl-cardiolipin synthase
   2 Phosphatidylglycerol (13-methyltetradecanoyl, iso-C15) ⇌ cardiolipin (13-methyl-tetradecanoyl, iso-C15) + Glycerol  (cytosol)
   Genes: g.2925.peg.2968 or g.2925.peg.1437

24. isohexadecanoyl-cardiolipin synthase
   2 Phosphatidylglycerol (14-methylpentadecanoyl, iso-C16) ⇌ cardiolipin (14-methyl-pentadecanoyl, iso-C16) + Glycerol  (cytosol)
   Genes: g.2925.peg.1437 or g.2925.peg.2968

25. isoheptadecanoyl-cardiolipin synthase
   2 Phosphatidylglycerol (15-methyl-hexadecanoyl, iso-C17) ⇌ cardiolipin (15-methyl-hexadecanoyl, iso-C17) + Glycerol  (cytosol)
   Genes: g.2925.peg.1437 or g.2925.peg.2968

26. Glycerol dehydrogenase, EC 1.1.1.6
   Glycerol + Nicotinamide adenine dinucleotide → glycerone + proton + Nicotinamide adenine dinucleotide - reduced  (cytosol)
   Genes: g.2925.peg.905 or g.2925.peg.905

27. Glycerol Kinase, EC 2.7.1.30
   ATP + Glycerol → ADP + Glycerol 3-phosphate + proton  (cytosol)
   Genes: g.2925.peg.2657 or g.2925.peg.2078

28. glycerol-3-phosphate acyltransferase (C12:0), EC 2.3.1.15
   Dodecanoyl-ACP (n-C12:0ACP) + Glycerol 3-phosphate → 1-acyl-sn-glycerol 3-phosphate(2-) + acyl carrier protein  (cytosol)
   Genes: g.2925.peg.3585 or (g.2925.peg.1717 and g.2925.peg.2415)

29. 1-tetradecanoyl-sn-glycerol 3-phosphate O-acyltransferase (n-C12:0), EC 2.3.1.51
   1-acyl-sn-glycerol 3-phosphate(2-) + Dodecanoyl-ACP (n-C12:0ACP) → acyl carrier protein + 1,2-didodecanoyl-sn-glycerol 3-phosphate  (cytosol)
   Genes: g.2925.peg.2090 or g.2925.peg.1355

30. CDP-diacylglycerol synthetase (n-C12:0), EC 2.7.7.41
   CTP + proton + 1,2-didodecanoyl-sn-glycerol 3-phosphate → CDP-1,2-didodecanoylglycerol + Diphosphate  (cytosol)
   Genes: g.2925.peg.2257

31. Phosphatidylglycerol synthase (n-C12:0), EC 2.7.8.5
   CDP-1,2-didodecanoylglycerol + Glycerol 3-phosphate → CMP + proton + Phosphatidylglycerophosphate (didodecanoyl, n-C12:0)  (cytosol)
   Genes: g.2925.peg.413

32. phosphatidylglycerol phosphate phosphatase (n-C14:0), EC 3.1.3.27
   Water + Phosphatidylglycerophosphate (didodecanoyl, n-C12:0) → Phosphatidylglycerol (didodecanoyl, n-C12:0) + hydrogenphosphate  (cytosol)
   Genes: g.2925.peg.299

33. Phosphatidylserine syntase (n-C12:0), EC 2.7.8.8
   CDP-1,2-didodecanoylglycerol + L-serine → CMP + proton + phosphatidylserine (didodecanoyl, n-C12:0)  (cytosol)
   Genes: g.2925.peg.2398

34. Phosphatidylserine decarboxylase (n-C12:0), EC 4.1.1.65
   proton + phosphatidylserine (didodecanoyl, n-C12:0) → carbon dioxide + phosphatidylethanolamine (didodecanoyl, n-C12:0)  (cytosol)
   Genes: g.2925.peg.3185

35. Lysophospholipase L1 (2-acylglycerophosphotidate, n-C12:0)
   1-acyl-sn-glycerol 3-phosphate(2-) + Water → laurate + Glycerol 3-phosphate + proton  (cytosol)
   Genes: g.2925.peg.3174

36. glycerol-3-phosphate acyltransferase (C14:0), EC 2.3.1.15
   Glycerol 3-phosphate + Myristoyl-ACP (n-C14:0ACP) → 1-tetradecanoyl-sn-glycerol 3-phosphate + acyl carrier protein  (cytosol)
   Genes: g.2925.peg.3585 or (g.2925.peg.2415 and g.2925.peg.1717)

37. 1-tetradecanoyl-sn-glycerol 3-phosphate O-acyltransferase (n-C14:0), EC 2.3.1.51
   1-tetradecanoyl-sn-glycerol 3-phosphate + Myristoyl-ACP (n-C14:0ACP) → acyl carrier protein + 1,2-ditetradecanoyl-sn-glycerol 3-phosphate  (cytosol)
   Genes: g.2925.peg.1355 or g.2925.peg.2090

38. Lysophospholipase L1 (2-acylglycerophosphotidate, n-C14:0)
   1-tetradecanoyl-sn-glycerol 3-phosphate + Water → Glycerol 3-phosphate + proton + tetradecanoate (n-C14:0)  (cytosol)
   Genes: g.2925.peg.3174

39. glycerol-3-phosphate acyltransferase (C14:1), EC 2.3.1.15
   Glycerol 3-phosphate + cis-tetradec-7-enoyl-[acyl-carrier protein] (n-C14:1) → 1-tetradec-7-enoyl-sn-glycerol 3-phosphate + acyl carrier protein  (cytosol)
   Genes: g.2925.peg.3585 or (g.2925.peg.2415 and g.2925.peg.1717)

40. 1-tetradec-7-enoyl-sn-glycerol 3-phosphate O-acyltransferase (n-C14:1), EC 2.3.1.51
   1-tetradec-7-enoyl-sn-glycerol 3-phosphate + cis-tetradec-7-enoyl-[acyl-carrier protein] (n-C14:1) → acyl carrier protein + 1,2-ditetradec-7-enoyl-sn-glycerol 3-phosphate  (cytosol)
   Genes: g.2925.peg.2090 or g.2925.peg.1355

41. CDP-diacylglycerol synthetase (n-C14:1), EC 2.7.7.41
   CTP + proton + 1,2-ditetradec-7-enoyl-sn-glycerol 3-phosphate → CDP-1,2-ditetradec-7-enoylglycerol + Diphosphate  (cytosol)
   Genes: g.2925.peg.2257

42. Phosphatidylglycerol synthase (n-C14:1)
   CDP-1,2-ditetradec-7-enoylglycerol + Glycerol 3-phosphate → CMP + proton + Phosphatidylglycerophosphate (ditetradec-7-enoyl, n-C14:1)  (cytosol)
   Genes: g.2925.peg.413

43. phosphatidylglycerol phosphate phosphatase (n-C14:1)
   Water + Phosphatidylglycerophosphate (ditetradec-7-enoyl, n-C14:1) → Phosphatidylglycerol (ditetradec-7-enoyl, n-C14:1) + hydrogenphosphate  (cytosol)
   Genes: g.2925.peg.299

44. Phosphatidylserine syntase (n-C14:1)
   CDP-1,2-ditetradec-7-enoylglycerol + L-serine → CMP + proton + phosphatidylserine (ditetradec-7-enoyl, n-C14:1)  (cytosol)
   Genes: g.2925.peg.2398

45. Phosphatidylserine decarboxylase (n-C14:1)
   proton + phosphatidylserine (ditetradec-7-enoyl, n-C14:1) → carbon dioxide + phosphatidylethanolamine (ditetradec-7-enoyl, n-C14:1)  (cytosol)
   Genes: g.2925.peg.3185

46. Lysophospholipase L1 (2-acylglycerophosphotidate, n-C14:1)
   1-tetradec-7-enoyl-sn-glycerol 3-phosphate + Water → Glycerol 3-phosphate + proton + tetradecenoate (n-C14:1)  (cytosol)
   Genes: g.2925.peg.3174

47. glycerol-3-phosphate acyltransferase (C16:0), EC 2.3.1.15
   Glycerol 3-phosphate + Palmitoyl-ACP (n-C16:0ACP) → 1-hexadecanoyl-sn-glycerol 3-phosphate + acyl carrier protein  (cytosol)
   Genes: g.2925.peg.3585 or (g.2925.peg.2415 and g.2925.peg.1717)

48. palmitoyl-1-acylglycerol-3-phosphate O-acyltransferase
   1-hexadecanoyl-sn-glycerol 3-phosphate + Palmitoyl-CoA (n-C16:0CoA) → Coenzyme A + 1,2-dihexadecanoyl-sn-glycerol 3-phosphate  (cytosol)
   Genes: g.2925.peg.1355 or g.2925.peg.2090

49. CDP-diacylglycerol synthetase (n-C16:0), EC 2.7.7.41
   CTP + proton + 1,2-dihexadecanoyl-sn-glycerol 3-phosphate → CDP-1,2-dihexadecanoylglycerol + Diphosphate  (cytosol)
   Genes: g.2925.peg.2257

50. Phosphatidylglycerol synthase (n-C16:0), EC 2.7.8.5
   CDP-1,2-dihexadecanoylglycerol + Glycerol 3-phosphate → CMP + proton + Phosphatidylglycerophosphate (dihexadecanoyl, n-C16:0)  (cytosol)
   Genes: g.2925.peg.413

51. phosphatidylglycerol phosphate phosphatase (n-C16:0), EC 3.1.3.27
   Water + Phosphatidylglycerophosphate (dihexadecanoyl, n-C16:0) → Phosphatidylglycerol (dihexadecanoyl, n-C16:0) + hydrogenphosphate  (cytosol)
   Genes: g.2925.peg.299

52. Phosphatidylserine syntase (n-C16:0), EC 2.7.8.8
   CDP-1,2-dihexadecanoylglycerol + L-serine → CMP + proton + phosphatidylserine (dihexadecanoyl, n-C16:0)  (cytosol)
   Genes: g.2925.peg.2398

53. Phosphatidylserine decarboxylase (n-C16:0), EC 4.1.1.65
   proton + phosphatidylserine (dihexadecanoyl, n-C16:0) → carbon dioxide + phosphatidylethanolamine (dihexadecanoyl, n-C16:0)  (cytosol)
   Genes: g.2925.peg.3185

54. 1-hexadecanoyl-sn-glycerol 3-phosphate O-acyltransferase (n-C16:0), EC 2.3.1.51
   1-hexadecanoyl-sn-glycerol 3-phosphate + Palmitoyl-ACP (n-C16:0ACP) → acyl carrier protein + 1,2-dihexadecanoyl-sn-glycerol 3-phosphate  (cytosol)
   Genes: g.2925.peg.1355 or g.2925.peg.2090

55. Lysophospholipase L1 (2-acylglycerophosphotidate, n-C16:0)
   1-hexadecanoyl-sn-glycerol 3-phosphate + Water → Glycerol 3-phosphate + proton + Hexadecanoate (n-C16:0)  (cytosol)
   Genes: g.2925.peg.3174

56. glycerol-3-phosphate acyltransferase (C16:1), EC 2.3.1.15
   Glycerol 3-phosphate + cis-hexadec-9-enoyl-[acyl-carrier protein] (n-C16:1) → 1-hexadec-9-enoyl-sn-glycerol 3-phosphate + acyl carrier protein  (cytosol)
   Genes: g.2925.peg.3585 or (g.2925.peg.1717 and g.2925.peg.2415)

57. 1-hexadec-7-enoyl-sn-glycerol 3-phosphate O-acyltransferase (n-C16:1), EC 2.3.1.51
   1-hexadec-9-enoyl-sn-glycerol 3-phosphate + cis-hexadec-9-enoyl-[acyl-carrier protein] (n-C16:1) → acyl carrier protein + 1,2-dihexadec-9-enoyl-sn-glycerol 3-phosphate  (cytosol)
   Genes: g.2925.peg.1355 or g.2925.peg.2090

58. CDP-diacylglycerol synthetase (n-C16:1), EC 2.7.7.41
   CTP + proton + 1,2-dihexadec-9-enoyl-sn-glycerol 3-phosphate → CDP-1,2-dihexadec-9-enoylglycerol + Diphosphate  (cytosol)
   Genes: g.2925.peg.2257

59. Phosphatidylglycerol synthase (n-C16:1), EC 2.7.8.5
   CDP-1,2-dihexadec-9-enoylglycerol + Glycerol 3-phosphate → CMP + proton + Phosphatidylglycerophosphate (dihexadec-9-enoyl, n-C16:1)  (cytosol)
   Genes: g.2925.peg.413

60. phosphatidylglycerol phosphate phosphatase (n-C16:1), EC 3.1.3.27
   Water + Phosphatidylglycerophosphate (dihexadec-9-enoyl, n-C16:1) → Phosphatidylglycerol (dihexadec-9-enoyl, n-C16:1) + hydrogenphosphate  (cytosol)
   Genes: g.2925.peg.299

61. Phosphatidylserine syntase (n-C16:1), EC 2.7.8.8
   CDP-1,2-dihexadec-9-enoylglycerol + L-serine → CMP + proton + phosphatidylserine (dihexadec-9-enoyl, n-C16:1)  (cytosol)
   Genes: g.2925.peg.2398

62. Phosphatidylserine decarboxylase (n-C16:1), EC 4.1.1.65
   proton + phosphatidylserine (dihexadec-9-enoyl, n-C16:1) → carbon dioxide + phosphatidylethanolamine (dihexadec-9enoyl, n-C16:1)  (cytosol)
   Genes: g.2925.peg.3185

63. Lysophospholipase L1 (2-acylglycerophosphotidate, n-C16:1)
   1-hexadec-9-enoyl-sn-glycerol 3-phosphate + Water → Glycerol 3-phosphate + proton + Hexadecenoate (n-C16:1)  (cytosol)
   Genes: g.2925.peg.3174

64. glycerol-3-phosphate acyltransferase (C18:0), EC 2.3.1.15
   Glycerol 3-phosphate + Octadecanoyl-ACP (n-C18:0ACP) → 1-octadecanoyl-sn-glycerol 3-phosphate + acyl carrier protein  (cytosol)
   Genes: g.2925.peg.3585 or (g.2925.peg.2415 and g.2925.peg.1717)

65. stearoyl-1-acylglycerol-3-phosphate O-acyltransferase
   1-octadecanoyl-sn-glycerol 3-phosphate + Stearoyl-CoA (n-C18:0CoA) → Coenzyme A + 1,2-dioctadecanoyl-sn-glycerol 3-phosphate  (cytosol)
   Genes: g.2925.peg.1355 or g.2925.peg.2090

66. CDP-diacylglycerol synthetase (n-C18:0), EC 2.7.7.41
   CTP + proton + 1,2-dioctadecanoyl-sn-glycerol 3-phosphate → CDP-1,2-dioctadecanoylglycerol + Diphosphate  (cytosol)
   Genes: g.2925.peg.2257

67. Phosphatidylglycerol synthase (n-C18:0), EC 2.7.8.5
   CDP-1,2-dioctadecanoylglycerol + Glycerol 3-phosphate → CMP + proton + Phosphatidylglycerophosphate (dioctadecanoyl, n-C18:0)  (cytosol)
   Genes: g.2925.peg.413

68. phosphatidylglycerol phosphate phosphatase (n-C18:0), EC 3.1.3.27
   Water + Phosphatidylglycerophosphate (dioctadecanoyl, n-C18:0) → Phosphatidylglycerol (dioctadecanoyl, n-C18:0) + hydrogenphosphate  (cytosol)
   Genes: g.2925.peg.299

69. Phosphatidylserine syntase (n-C18:0), EC 2.7.8.8
   CDP-1,2-dioctadecanoylglycerol + L-serine → CMP + proton + phosphatidylserine (dioctadecanoyl, n-C18:0)  (cytosol)
   Genes: g.2925.peg.2398

70. Phosphatidylserine decarboxylase (n-C18:0), EC 4.1.1.65
   proton + phosphatidylserine (dioctadecanoyl, n-C18:0) → carbon dioxide + phosphatidylethanolamine (dioctadecanoyl, n-C18:0)  (cytosol)
   Genes: g.2925.peg.3185

71. 1-octadecanoyl-sn-glycerol 3-phosphate O-acyltransferase (n-C18:0), EC 2.3.1.51
   1-octadecanoyl-sn-glycerol 3-phosphate + Octadecanoyl-ACP (n-C18:0ACP) → acyl carrier protein + 1,2-dioctadecanoyl-sn-glycerol 3-phosphate  (cytosol)
   Genes: g.2925.peg.1355 or g.2925.peg.2090

72. Lysophospholipase L1 (2-acylglycerophosphotidate, n-C18:0)
   1-octadecanoyl-sn-glycerol 3-phosphate + Water → Glycerol 3-phosphate + proton + octadecanoate (n-C18:0)  (cytosol)
   Genes: g.2925.peg.3174

73. glycerol-3-phosphate acyltransferase (C18:1), EC 2.3.1.15
   Glycerol 3-phosphate + cis-octadec-11-enoyl-[acyl-carrier protein] (n-C18:1) → 1-octadec-11-enoyl-sn-glycerol 3-phosphate + acyl carrier protein  (cytosol)
   Genes: g.2925.peg.3585 or (g.2925.peg.2415 and g.2925.peg.1717)

74. 1-octadec-7-enoyl-sn-glycerol 3-phosphate O-acyltransferase (n-C18:1), EC 2.3.1.51
   1-octadec-11-enoyl-sn-glycerol 3-phosphate + cis-octadec-11-enoyl-[acyl-carrier protein] (n-C18:1) → acyl carrier protein + 1,2-dioctadec-11-enoyl-sn-glycerol 3-phosphate  (cytosol)
   Genes: g.2925.peg.2090 or g.2925.peg.1355

75. CDP-diacylglycerol synthetase (n-C18:1), EC 2.7.7.41
   CTP + proton + 1,2-dioctadec-11-enoyl-sn-glycerol 3-phosphate → CDP-1,2-dioctadec-11-enoylglycerol + Diphosphate  (cytosol)
   Genes: g.2925.peg.2257

76. Phosphatidylglycerol synthase (n-C18:1), EC 2.7.8.5
   CDP-1,2-dioctadec-11-enoylglycerol + Glycerol 3-phosphate → CMP + proton + Phosphatidylglycerophosphate (dioctadec-11-enoyl, n-C18:1)  (cytosol)
   Genes: g.2925.peg.413

77. phosphatidylglycerol phosphate phosphatase (n-C18:1), EC 3.1.3.27
   Water + Phosphatidylglycerophosphate (dioctadec-11-enoyl, n-C18:1) → Phosphatidylglycerol (dioctadec-11-enoyl, n-C18:1) + hydrogenphosphate  (cytosol)
   Genes: g.2925.peg.299

78. Phosphatidylserine syntase (n-C18:1), EC 2.7.8.8
   CDP-1,2-dioctadec-11-enoylglycerol + L-serine → CMP + proton + phosphatidylserine (dioctadec-11-enoyl, n-C18:1)  (cytosol)
   Genes: g.2925.peg.2398

79. Phosphatidylserine decarboxylase (n-C18:1), EC 4.1.1.65
   proton + phosphatidylserine (dioctadec-11-enoyl, n-C18:1) → carbon dioxide + phosphatidylethanolamine (dioctadec-11-enoyl, n-C18:1)  (cytosol)
   Genes: g.2925.peg.3185

80. Lysophospholipase L1 (2-acylglycerophosphotidate, n-C18:1)
   1-octadec-11-enoyl-sn-glycerol 3-phosphate + Water → Glycerol 3-phosphate + proton + octadecenoate (n-C18:1)  (cytosol)
   Genes: g.2925.peg.3174

81. anteisopentadecanoyl-glycerol-3-phosphate O-acyltransferase
   fa4coa,Anteiso-C15:0 CoA Anteisopentadecanoyl-CoA + Glycerol 3-phosphate + proton → 1-anteisopentadecanoyl-sn-glycerol 3-phosphate (12-methyl-tetradecanoyl, anteiso-C15) + Coenzyme A  (cytosol)
   Genes: g.2925.peg.3585 or (g.2925.peg.1717 and g.2925.peg.2415)

82. anteisopentadecanoyl-1-acylglycerol-3-phosphate O-acyltransferase
   1-anteisopentadecanoyl-sn-glycerol 3-phosphate (12-methyl-tetradecanoyl, anteiso-C15) + fa4coa,Anteiso-C15:0 CoA Anteisopentadecanoyl-CoA → Coenzyme A + proton + 1,2-dianteisopentadecanoyl-sn-glycerol 3-phosphate (12-methyl-tetradecanoyl, anteiso-C15)  (cytosol)
   Genes: g.2925.peg.2090 or g.2925.peg.1355

83. anteisopentadecanoyl-phosphatidate cytidylyltransferase
   CTP + proton + 1,2-dianteisopentadecanoyl-sn-glycerol 3-phosphate (12-methyl-tetradecanoyl, anteiso-C15) → CDP-1,2-dianteisopentadecanoylglycerol (12-methyl-tetradecanoyl, anteiso-C15) + Diphosphate  (cytosol)
   Genes: g.2925.peg.2257

84. anteisopentadecanoyl-CDPdiacylglycerolsn-glycerol-3-phosphate 3-phosphatidyltransferase
   CDP-1,2-dianteisopentadecanoylglycerol (12-methyl-tetradecanoyl, anteiso-C15) + Glycerol 3-phosphate → CMP + proton + Phosphatidylglycerophosphate (12-methyl-tetradecanoyl, anteiso-C15)  (cytosol)
   Genes: g.2925.peg.413

85. anteisopentadecanoyl-Phosphatidylglycerophosphate phosphohydrolase
   Water + Phosphatidylglycerophosphate (12-methyl-tetradecanoyl, anteiso-C15) → Phosphatidylglycerol (12-methyl-tetradecanoyl, anteiso-C15) + hydrogenphosphate  (cytosol)
   Genes: g.2925.peg.299

86. anteisopentadecanoyl-CDPdiacylglycerol-serine O-phosphatidyltransferase
   CDP-1,2-dianteisopentadecanoylglycerol (12-methyl-tetradecanoyl, anteiso-C15) + L-serine → CMP + proton + Phosphatidylserine (12-methyl-tetradecanoyl, anteiso-C15)  (cytosol)
   Genes: g.2925.peg.2398

87. anteisopentadecanoyl-phosphatidylserine decarboxylase
   proton + Phosphatidylserine (12-methyl-tetradecanoyl, anteiso-C15) → carbon dioxide + Phosphatidylethanolamine (12-methyl-tetradecanoyl, anteiso-C15)  (cytosol)
   Genes: g.2925.peg.3185

88. anteisoheptadecanoyl-glycerol-3-phosphate O-acyltransferase
   fa12coa,Anteiso-C17:0 CoA Anteisoheptadecanoyl-CoA + Glycerol 3-phosphate → 1-anteisoheptadecanoyl-sn-glycerol 3-phosphate (14-methyl-hexadecanoyl, anteiso-C17) + Coenzyme A  (cytosol)
   Genes: g.2925.peg.3585 or (g.2925.peg.2415 and g.2925.peg.1717)

89. anteisoheptadecanoyl-1-acylglycerol-3-phosphate O-acyltransferase
   1-anteisoheptadecanoyl-sn-glycerol 3-phosphate (14-methyl-hexadecanoyl, anteiso-C17) + fa12coa,Anteiso-C17:0 CoA Anteisoheptadecanoyl-CoA → Coenzyme A + 1,2-dianteisoheptadecanoyl-sn-glycerol 3-phosphate (14-methyl-hexadecanoyl, anteiso-C17)  (cytosol)
   Genes: g.2925.peg.2090 or g.2925.peg.1355

90. anteisoheptadecanoyl-phosphatidate cytidylyltransferase
   CTP + proton + 1,2-dianteisoheptadecanoyl-sn-glycerol 3-phosphate (14-methyl-hexadecanoyl, anteiso-C17) → CDP-1,2-dianteisoheptadecanoylglycerol (14-methyl-hexadecanoyl, anteiso-C17) + Diphosphate  (cytosol)
   Genes: g.2925.peg.2257

91. anteisoheptadecanoyl-CDPdiacylglycerolsn-glycerol-3-phosphate 3-phosphatidyltransferase
   CDP-1,2-dianteisoheptadecanoylglycerol (14-methyl-hexadecanoyl, anteiso-C17) + Glycerol 3-phosphate → CMP + proton + Phosphatidylglycerophosphate (14-methyl-hexadecanoyl, anteiso-C17)  (cytosol)
   Genes: g.2925.peg.413

92. anteisoheptadecanoyl-Phosphatidylglycerophosphate phosphohydrolase
   Water + Phosphatidylglycerophosphate (14-methyl-hexadecanoyl, anteiso-C17) → Phosphatidylglycerol (14-methyl-hexadecanoyl, anteiso-C17) + hydrogenphosphate  (cytosol)
   Genes: g.2925.peg.299

93. anteisoheptadecanoyl-CDPdiacylglycerol-serine O-phosphatidyltransferase
   CDP-1,2-dianteisoheptadecanoylglycerol (14-methyl-hexadecanoyl, anteiso-C17) + L-serine → CMP + proton + Phosphatidylserine (14-methyl-hexadecanoyl, anteiso-C17)  (cytosol)
   Genes: g.2925.peg.2398